AGORA2 Enterococcus faecalis B4568: Glyoxylate and dicarboxylate metabolism
Organism: Enterococcus faecalis B4568
3 reactions and 2 genes.

- 2-phosphonatoglycolate(3-) + H2O -> glycolate + phosphate in the cytosol. Phosphoglycolate Phosphatase (EC 3.1.3.18), encoded by SQK_RS18135.
- 2-Hydroxy-3-oxopropanoate + H+ + NADH -> D-glycerate + NAD+ in the cytosol. tartronate semialdehyde reductase irreversible, encoded by SQK_RS18005.
- 2-Hydroxy-3-oxopropanoate + H+ + NADPH <-> D-glycerate + NADP+ in the cytosol. tartronate semialdehyde reductase, NADP (EC 1.1.1.60), encoded by SQK_RS18005.